Polycyclic aromatic hydrocarbon degradation in Rhodopseudomonas palustris (strain HaA2)
Subsystem of Path2Models BMID000000140703, a genome-scale metabolic model of Rhodopseudomonas palustris (strain HaA2). It holds 5 reactions and 17 genes.
The model assigns no subsystems; reactions are grouped by the KEGG pathway of their KEGG reaction, so a group may be only a fragment of its pathway. Arrows are two-way because the pipeline did not curate directions.

- H(+) + 4-Carboxy-2-hydroxymuconate semialdehyde ⇌ 3,4-dihydroxybenzoate + dioxygen in the intracellular. Protocatechuate:oxygen 4,5-oxidoreductase (decyclizing) (EC 1.13.11.8), encoded by RPB_0872 or RPB_0873 or RPB_1060 or RPB_1061 or MetaCyc_GHF1_1075_MONOMER or MetaCyc_GHF1_886_MONOMER or MetaCyc_GHF1_887_MONOMER or MetaCyc_GHF1_1076_MONOMER.
- 2 H(+) + 3-carboxy-cis,cis-muconate(3-) ⇌ 3,4-dihydroxybenzoate + dioxygen in the intracellular. Protocatechuate:oxygen 3,4-oxidoreductase (decyclizing) (EC 1.13.11.3), no gene assigned.
- 2 H(+) + NADH(2-) + salicylate + dioxygen ⇌ CO(2) + catechol + H2O + NAD(+) in the intracellular. salicylate,NADH:oxygen oxidoreductase (1-hydroxylating, decarboxylating) (EC 1.14.13.1), encoded by RPB_2131 or MetaCyc_GHF1_2156_MONOMER.
- 2 H(+) + NADH(2-) + 1-hydroxy-2-naphthoate + dioxygen ⇌ CO(2) + H2O + NAD(+) + naphthalene-1,2-diol in the intracellular. 1-hydroxy-2-naphthoate,NADH:oxygen oxidoreductase (2-hydroxylating, decarboxylating) (EC 1.14.13.1, 1.14.13.135), encoded by RPB_2131.
- 2 H(+) + dioxygen + acene + 2 e(-) ⇌ Anthracene-9,10-dihydrodiol in the intracellular. R07687 (EC 1.14.-.-), encoded by RPB_1062 or RPB_1938 or RPB_3613 or RPB_3631 or RPB_3652 or RPB_3934 or RPB_4636.